Model Exported from COBRA Toolbox (hongzhonglu/yeast_GEM_multi_omics_analysis): Lysine metabolism
Organism: Saccharomyces cerevisiae S288C
8 reactions and 13 genes.

reaction | equation | compartment | EC | gene rule | PMID
2-aminoadipate transaminase | 2-oxoadipic acid + L-glutamate <=> 2-oxoglutarate + L-2-aminoadipate | cytoplasm | - | YER152C or ARO8 or BNA3 | -
L-aminoadipate-semialdehyde dehydrogenase (NADPH) | ATP + H+ + L-2-aminoadipate + NADPH => AMP + diphosphate + L-allysine + NADP(+) | cytoplasm | - | LYS2 and LYS5 | -
saccharopine dehydrogenase (NADP, L-glutamate forming) | H+ + L-allysine + L-glutamate + NADPH => H2O + L-saccharopine + NADP(+) | cytoplasm | - | LYS9 | -
saccharopine dehydrogenase (NAD, L-lysine forming) | H2O + L-saccharopine + NAD => 2-oxoglutarate + H+ + L-lysine + NADH | cytoplasm | - | LYS1 | -
2-methylcitrate dehydratase | homocitrate <=> but-1-ene-1,2,4-tricarboxylic acid + H2O | cytoplasm | - | LYS4 | -
homoacontinate hydratase | but-1-ene-1,2,4-tricarboxylic acid + H2O <=> homoisocitrate | cytoplasm | - | ACO2 or LYS4 | -
homoisocitrate dehydrogenase | homoisocitrate + NAD => 2-oxoadipic acid + carbon dioxide + NADH | cytoplasm | - | LYS12 | -
S-Adenosyl-L-methionine:histone-L-lysine N6-methyltransferase | S-adenosyl-L-methionine + L-lysine-[histone] <=> H+ + S-adenosyl-L-homocysteine + N6-methyl-L-lysine-[histone] | cytoplasm | - | SET1 or DOT1 or SET2 | -

Genes: YER152C, ARO8, BNA3, LYS4, ACO2, LYS12, LYS2, LYS5, LYS1, LYS9, SET1, DOT1, SET2